One subsystem of RA11 (SystemsBioinformatics/pub-data), a genome-scale metabolic model of Pseudomonas putida KT2440: 3 reactions and 5 genes.

- galactarate => 5-dehydro-4-deoxy-D-glucarate + H2O in the system. galactarate dehydratase;D-galactarate dehydratase (EC 4.2.1.42), encoded by PP_2834 or PP_3601.
- NADH-P-OR-NOP + H+ + tartronate semialdehyde => D-glycerate + NAD(P)+ in the system. tartronate semialdehyde reductase (EC 1.1.1.60), encoded by PP_1143.
- ATP + D-glycerate => 2-phospho-D-glycerate + ADP + H+ in the system. glycerate 2-kinase (EC 2.7.1.165), encoded by PP_3178 or PP_4300.

Subsystem: D-galactarate degradation I